C_reinhardtii_iCre1355_auto (ankueken/network_reduction_by_balanced_complexes): Oxidative phosphorylation
Organism: Chlamydomonas reinhardtii
12 reactions and 74 genes.

- ADP [mitochondria] + 3 H+ [inner Mitochondrial membrane space] + Phosphate [mitochondria] => ATP [mitochondria] + 2 H+ [mitochondria] + H2O [mitochondria]. F0F1-ATP synthase Complex V, encoded by Cre17.g698000.t1.2 and (Cre15.g635850.t1.2 or Cre15.g635850.t2.1) and Cre11.g467707.t1.1 and Cre16.g680000.t1.2 and Cre01.g018800.t1.2 and Cre17.g726250.t1.2 and Cre10.g420700.t1.2 and Cre01.g049600.t1.2 and ((Cre02.g116750.t1.1 or Cre02.g116750.t2.1) or (Cre10.g419050.t1.1 or Cre10.g419050.t2.1)) and (Cre17.g731950.t1.2 or Cre17.g732000.t1.1) and Cre07.g340350.t1.1 and Cre07.g338050.t1.2 and Cre13.g581600.t1.2 and Cre17.g721300.t1.2 and Cre02.g079800.t1.2 and Cre09.g402300.t1.2 and Cre09.g415550.t1.2 and Cre09.g416150.t1.2.
- H2O + Diphosphate => 2 Phosphate in the chloroplast. Inorganic diphosphatase (EC 3.6.1.1), encoded by Cre10.g424100.t1.2 or Cre09.g387875.t1.1 or Cre09.g394436.t1.1 or Cre09.g390200.t1.1.
- H2O + Diphosphate => 2 Phosphate in the mitochondria. inorganic pyrophosphatase (EC 3.6.1.1), encoded by Cre10.g424100.t1.2 or Cre09.g387875.t1.1 or Cre09.g394436.t1.1 or Cre09.g390200.t1.1.
- 5 H+ [mitochondria] + NADH [mitochondria] + Ubiquinone [mitochondria] => 4 H+ [inner Mitochondrial membrane space] + NAD+ [mitochondria] + Ubiquinol [mitochondria]. NADH:ubiquinone oxidoreductase Complex I, encoded by Cre12.g492300.t1.2 and Cre09.g402552.t1.1 and Cre11.g467767.t1.1 and Cre06.g267200.t1.2 and Cre08.g378900.t1.2 and Cre10.g450400.t1.2 and Cre10.g422600.t1.1 and Cre12.g496750.t1.2 and Cre07.g327400.t1.1 and Cre07.g333900.t1.1 and Cre10.g434450.t1.2 and Cre13.g568800.t1.2 and Cre12.g555250.t1.2 and Cre16.g664600.t1.2 and Cre06.g278188.t1.1 and Cre12.g535950.t1.2 and Cre03.g146247.t1.1 and Cre12.g511200.t1.2 and (Cre06.g293850.t1.2 or Cre09.g415850.t1.2) and Cre16.g679500.t1.2 and Cre09.g405850.t1.1 and nad4 and nad5 and nad2 and nad6 and nad1.
- H+ + NADH + Ubiquinone => NAD+ + Ubiquinol in the mitochondria. NADH oxidoreductase, mitochondria, encoded by Cre16.g691552.t1.1 or Cre16.g671000.t1.2.
- H2O + Diphosphate => 2 Phosphate in the cytosol. Inorganic diphosphatase, encoded by Cre09.g387875.t1.1 or Cre09.g394436.t1.1.
- 2 Ferrocytochrome c + Hydrogen peroxide => 2 Ferricytochrome c + 2 H2O in the mitochondria. Cytochrome c peroxidase, mitochondrial, encoded by Cre09.g401886.t1.1 and (Cre12.g522600.t1.2 or Cre15.g638500.t1.2).
- 2 Ferricytochrome c [mitochondria] + 2 H+ [mitochondria] + Ubiquinol [mitochondria] => 2 Ferrocytochrome c [mitochondria] + 4 H+ [inner Mitochondrial membrane space] + Ubiquinone [mitochondria]. ubiquinol-cytochrome c oxidoreductase Complex III, encoded by Cre01.g051900.t1.2 and Cre06.g262700.t1.1 and Cre11.g468950.t1.2 and cob and (Cre12.g522600.t1.2 or Cre15.g638500.t1.2).
- 4 Ferrocytochrome c [mitochondria] + 8 H+ [mitochondria] + O2 [mitochondria] => 4 Ferricytochrome c [mitochondria] + 4 H+ [inner Mitochondrial membrane space] + 2 H2O [mitochondria]. cytochrome c oxidase Complex IV, encoded by Cre03.g154350.t1.2 and Cre01.g049500.t1.2 and Cre04.g221700.t1.2 and Cre06.g304350.t1.2 and Cre16.g691850.t1.2 and Cre13.g567600.t1.2 and Cre03.g157700.t1.2 and cox1 and (Cre12.g522600.t1.2 or Cre15.g638500.t1.2).
- Ubiquinone + Succinate => Fumarate + Ubiquinol in the mitochondria. succinate dehydrogenase (ubiquinone), encoded by Cre14.g619133.t1.1 and Cre06.g264200.t1.2.
- Fumarate + Ubiquinol => Ubiquinone + Succinate in the mitochondria. succinate dehydrogenase (ubiquinone), encoded by Cre14.g619133.t1.1 and Cre06.g264200.t1.2.
- FAD + Succinate => FADH2 + Fumarate in the mitochondria. succinate dehydrogenase Complex II, encoded by Cre01.g020350.t1.2.